Yersinia pestis CO92 SEED model (ModelSEED/ProjectNotebooks): Coenzyme A Biosynthesis
Organism: Yersinia pestis CO92
10 reactions and 9 genes.

- H2O + 3-Methyl-2-oxobutanoate + 5-10-Methylenetetrahydrofolate <-> Tetrahydrofolate + 2-Dehydropantoate in the cytosol. 5,10-Methylenetetrahydrofolate:3-methyl-2-oxobutanoate (EC 2.1.2.11), encoded by peg.3379.
- NADP + Pantoate <-> NADPH + H+ + 2-Dehydropantoate in the cytosol. (R)-Pantoate:NADP+ 2-oxidoreductase (EC 1.1.1.169), encoded by peg.3162 or peg.3850.
- L-Aspartate + H+ -> CO2 + beta-Alanine in the cytosol. L-Aspartate 1-carboxy-lyase (EC 4.1.1.11), encoded by peg.3381.
- ATP + beta-Alanine + Pantoate -> PPi + AMP + PAN in the cytosol. (R)-Pantoate:beta-alanine ligase (AMP-forming) (EC 6.3.2.1), encoded by peg.3380.
- ATP + PAN <-> ADP + 4-phosphopantothenate in the cytosol. ATP:pantothenate 4'-phosphotransferase (EC 2.7.1.33), encoded by peg.3724.
- CTP + L-Cysteine + 4-phosphopantothenate -> PPi + CMP + (R)-4'-Phosphopantothenoyl-L-cysteine in the cytosol. phosphopantothenate-cysteine ligase (EC 6.3.2.5), encoded by peg.230.
- H+ + (R)-4'-Phosphopantothenoyl-L-cysteine -> CO2 + Phosphopantetheine in the cytosol. N-[(R)-4'-Phosphopantothenoyl]-L-cysteine carboxy-lyase (EC 4.1.1.36), encoded by peg.230.
- ATP + Phosphopantetheine <-> PPi + Dephospho-CoA in the cytosol. ATP:pantetheine-4'-phosphate adenylyltransferase (EC 2.7.7.3), encoded by peg.235.
- ATP + Dephospho-CoA -> ADP + CoA in the cytosol. ATP:dephospho-CoA 3'-phosphotransferase (EC 2.7.1.24), encoded by peg.3408.
- ATP + L-Cysteine + 4-phosphopantothenate -> PPi + AMP + (R)-4'-Phosphopantothenoyl-L-cysteine in the cytosol. (R)-4'-Phosphopantothenate:L-cysteine ligase (EC 6.3.2.5), encoded by peg.230.

Genes: peg.3379, peg.3408, peg.230, peg.3380, peg.3724, peg.235, peg.3162, peg.3850, peg.3381